Model Exported from COBRA Toolbox (emilpaulitz/PCM): Selenocompound metabolism
Organism: an organism or community that the file does not name
23 reactions and 10 genes.

1. hydrogen selenide:NADP+ oxidoreductase, EC 1.8.1.9
   3 NADPH + 5 H+, proton + Selenite + 7.59055 prot_G00497 → 3 H2O, water + 3 NADP+ + Hydrogen selenide  (chloroplast)
   Genes: ATSus_1_2G40590
   KEGG R03596; MetaNetX MNXR108282

2. Hydrogen-sulfide:ferredoxin oxidoreductase, EC 1.8.7.1
   3 H2O, water + 6 Oxidized ferredoxin + Hydrogen selenide + 1.84182 prot_G01337 → 8 H+, proton + 6 Reduced ferredoxin + Selenite  (chloroplast)
   Genes: ATSus_1_5G13400
   KEGG R03600; MetaNetX MNXR104324

3. L-selenocysteine selenide-lyase (L-alanine-forming), EC 4.4.1.16
   NADH + H+, proton + L-Selenocysteine + 0.2543 prot_G00119 → L-Alanine + Hydrogen selenide + NAD+  (chloroplast)
   Genes: ATSus_1_1G17310
   KEGG R03599; MetaNetX MNXR148253

4. L-selenocysteine selenide-lyase (L-alanine-forming) (reversible), EC 4.4.1.16
   L-Alanine + Hydrogen selenide + NAD+ + 0.2543 prot_G00119 → NADH + H+, proton + L-Selenocysteine  (chloroplast)
   Genes: ATSus_1_1G17310
   KEGG R03599; MetaNetX MNXR148253

5. Hydrogen-sulfide:ferredoxin oxidoreductase (reversible), EC 1.8.7.1
   8 H+, proton + 6 Reduced ferredoxin + Selenite + 4.59193 prot_G01337 → 3 H2O, water + 6 Oxidized ferredoxin + Hydrogen selenide  (chloroplast)
   Genes: ATSus_1_5G13400
   KEGG R03600; MetaNetX MNXR104324

6. selenocystathionine L-homocysteine-lyase (deaminating), EC 4.4.1.13
   H2O, water + L-Selenocystathionine + 0.101879 prot_P53780 → Pyruvate + Selenohomocysteine + Ammonia  (chloroplast)
   Genes: At3g57050
   KEGG R04941; MetaNetX MNXR104316

7. Transport of Selenohomocysteine
   Selenohomocysteine [chloroplast] → Selenohomocysteine [cytosol]

8. Se-methyl-L-selenocysteine methaneselenol-lyase (deaminating; pyruvate-forming), EC 4.4.1.1, 4.4.1.13
   H2O, water + Se-Methyl-L-selenocysteine + 1.16736 prot_P53780 → Pyruvate + Methaneselenol + Ammonia  (chloroplast)
   Genes: At3g57050
   KEGG R09366; MetaNetX MNXR191358

9. S-adenosyl-L-methionine:methaneselenol Se-methyltransferase, EC 2.1.1.-
   Methaneselenol + S-Adenosylmethionine + 0.447505 prot_standard → H+, proton + Dimethyl selenide + Adenosylhomocysteine  (chloroplast)
   KEGG R09369; MetaNetX MNXR112797

10. ATP:selenate adenylyltransferase, EC 2.7.7.4
   Adenosine 5-triphosphate + H+, proton + Selenate + 0.413873 prot_Q43870 → Diphosphate, Pyrophosphate + Adenylyl selenate  (chloroplast)
   Genes: At1g19920
   KEGG R04929; MetaNetX MNXR188836
   Note: Imported from aragem model, gpr from Uniprot

11. ATP:selenate adenylyltransferase, EC 2.7.7.4
   Adenosine 5-triphosphate + H+, proton + Selenate + 0.39706 prot_Q9LIK9 → Diphosphate, Pyrophosphate + Adenylyl selenate  (chloroplast)
   Genes: At3g22890
   KEGG R04929; MetaNetX MNXR188836
   Note: Imported from aragem model, gpr from Uniprot

12. ATP:selenate adenylyltransferase, EC 2.7.7.4
   Adenosine 5-triphosphate + H+, proton + Selenate + 0.401466 prot_O23324 → Diphosphate, Pyrophosphate + Adenylyl selenate  (chloroplast)
   Genes: At4g14680
   KEGG R04929; MetaNetX MNXR188836
   Note: Imported from aragem model, gpr from Uniprot

13. ATP:selenate adenylyltransferase, EC 2.7.7.4
   Adenosine 5-triphosphate + H+, proton + Selenate + 0.402207 prot_Q9S7D8 → Diphosphate, Pyrophosphate + Adenylyl selenate  (chloroplast)
   Genes: At5g43780
   KEGG R04929; MetaNetX MNXR188836
   Note: Imported from aragem model, gpr from Uniprot

14. S-adenosyl-L-methionine:thiol S-methyltransferase (reversible), EC 2.1.1.9
   H+, proton + Se-Methyl-L-selenocysteine + Adenosylhomocysteine + 0.447505 prot_standard → L-Selenocysteine + S-Adenosylmethionine  (chloroplast)
   KEGG R04931; MetaNetX MNXR195790

15. S-adenosyl-L-methionine:thiol S-methyltransferase, EC 2.1.1.9
   L-Selenocysteine + S-Adenosylmethionine + 0.447505 prot_standard → H+, proton + Se-Methyl-L-selenocysteine + Adenosylhomocysteine  (chloroplast)
   KEGG R04931; MetaNetX MNXR195790

16. S-adenosyl-L-methionine:methaneselenol Se-methyltransferase (reversible), EC 2.1.1.-
   H+, proton + Dimethyl selenide + Adenosylhomocysteine + 0.447505 prot_standard → Methaneselenol + S-Adenosylmethionine  (chloroplast)
   KEGG R09369; MetaNetX MNXR112797

17. plant cystathionine gamma-synthase, EC 2.5.1.48
   O-Phosphohomoserine + L-Selenocysteine + 0.137555 prot_P55217 → Orthophosphate + L-Selenocystathionine  (chloroplast)
   Genes: At3g01120

18. O3-Acetyl-L-serine acetate-lyase (adding hydrogen sulfide), EC 2.5.1.47
   O-Acetyl-L-serine + Hydrogen selenide + 0.0413889 prot_G00524 → Acetate + H+, proton + L-Selenocysteine  (chloroplast)
   Genes: ATSus_1_2G42680
   KEGG R03601; MetaNetX MNXR152862

19. Diffusion of selenate (analogously to SO4)
   Selenate [cytosol] → Selenate [chloroplast]

20. Diffusion of selenate (analogously to SO4) (reversible)
   Selenate [chloroplast] → Selenate [cytosol]

Boundary reactions, chloroplast, leaves the system: Dimethyl selenide.

Boundary reactions, cytosol, leaves the system: Selenohomocysteine.

Boundary reactions, cytosol, both ways: Selenate.